904144.3 (emmamglass/Gardnerella_Pangenome): Pentose phosphate pathway
Organism: Gardnerella greenwoodii 101
13 reactions and 16 genes.
The model file names no subsystems; reactions are grouped by the subsystem or pathway that their identifiers have in BiGG, VMH, KEGG or MetaCyc, so a group may be only a fragment of its pathway.
Identifiers like svi:Svir_18020 are KEGG genes, often of other species, which seem to stand in for this genome's matching genes.

- D-Ribose + ATP <=> ribose-5-phosphate + ADP + H+ in the cytosol. Ribokinase (EC 2.7.1.15), encoded by svi:Svir_18020 or phau:PH4a_17015 or gvg:HMPREF0421_20202.
- ATP + ribose-5-phosphate <=> PRPP + AMP + H+ in the cytosol. 5-phosphoribose pyrophosphorylase (EC 2.7.6.1), encoded by gva:HMPREF0424_1175 or gva:HMPREF0424_1015.
- ribose-5-phosphate <=> D-Ribulose5-phosphate in the cytosol. 5-phosphoribose isomerase (EC 5.3.1.6), encoded by gva:HMPREF0424_0296.
- D-Ribulose5-phosphate <=> D-Xylulose5-phosphate in the cytosol. Erythrose-4-Phosphate Epimerase (EC 5.1.3.1), encoded by gva:HMPREF0424_0803.
- Phosphate + D-Xylulose5-phosphate => H2O + Glyceraldehyde3-phosphate + Acetylphosphate in the cytosol. D-Xylulose 5-Phosphate D-Glyceraldehyde-3-Phosphate-Lyase (Adding Phosphate; Acetyl-Phosphate-Forming) (EC 4.1.2.22, 4.1.2.9), encoded by gvg:HMPREF0421_20576.
- Glyceraldehyde3-phosphate + Sedoheptulose7-phosphate <=> D-fructose-6-phosphate + D-Erythrose4-phosphate in the cytosol. Transaldolase (EC 2.2.1.2), encoded by gva:HMPREF0424_0903.
- D-Xylulose5-phosphate + D-Erythrose4-phosphate <=> Glyceraldehyde3-phosphate + 6-O-phosphonato-beta-D-fructofuranose in the cytosol. D-Fructose 6-phosphate:D-glyceraldehyde-3-phosphate glycolaldehyde transferase (EC 2.2.1.1), encoded by gva:HMPREF0424_0902.
- D-Xylulose5-phosphate + alpha-D-Ribose 5-phosphate <=> Glyceraldehyde3-phosphate + Sedoheptulose7-phosphate in the cytosol. Transketolase (EC 2.2.1.1), encoded by gva:HMPREF0424_0902.
- 6-Phospho-D-gluconate + NADP <=> NADPH + CO2 + D-Ribulose5-phosphate in the cytosol. Phosphogluconate Dehydrogenase (Decarboxylating) (EC 1.1.1.351, 1.1.1.44), encoded by gva:HMPREF0424_0180 or snu:SPNA45_01674.
- deoxyribose-5-phosphate + ADP + H+ <=> Thyminose + ATP in the cytosol. Deoxyribokinase (EC 2.7.1.15), encoded by svi:Svir_18020 or phau:PH4a_17015 or gvg:HMPREF0421_20202.
- Ribose 1-phosphate <=> alpha-D-Ribose 5-phosphate in the cytosol. Phosphoglucomutase (EC 5.4.2.2, 5.4.2.7), encoded by gvg:HMPREF0421_20388 or salx:SALLE_v1c03860.
- NADP + beta-D-Glucose 6-phosphate <=> 6-phospho-D-glucono-1-5-lactone + NADPH + H+ in the cytosol. 6-phosphoglucose dehydrogenase (EC 1.1.1.49), encoded by gva:HMPREF0424_0185.
- H2O + 6-phospho-D-glucono-1-5-lactone <=> H+ + 6-Phospho-D-gluconate in the cytosol. 6-Phosphogluconolactonase (EC 3.1.1.31), encoded by gva:HMPREF0424_0183.